EMBL GEMs Rubeoparvulum massiliense mt6: Pyrimidine metabolism
Organism: Rubeoparvulum massiliense mt6
4 reactions and 3 genes.
The model file names no subsystems; reactions are grouped by the subsystem or pathway that their identifiers have in BiGG, VMH, KEGG or MetaCyc, so a group may be only a fragment of its pathway.

1. DCMP deaminase, EC 3.5.4.12
   DCMP + H+ + H2O <=> DUMP + Ammonium  (cytosol)
   Genes: WP_048600351.1

2. Pyrimidine-nucleoside phosphorylase (cytosine), EC 2.4.2.2
   Cytosine + Alpha-D-Ribose 1-phosphate => Cytidine + Phosphate  (cytosol)
   Genes: WP_048602214.1

3. ITP:cytidine 5'-phosphotransferase, EC 2.7.1.48
   Cytidine + ITP => CMP + H+ + IDP  (cytosol)
   Genes: WP_048600402.1

4. Uridine kinase (ITP:Uridine), EC 2.7.1.48
   ITP + Uridine => H+ + IDP + UMP  (cytosol)
   Genes: WP_048600402.1

Genes: WP_048600351.1, WP_048600402.1, WP_048602214.1